Pathway: Xylene degradation - Paenibacillus sp. FSL R7-0331
KEGG pathway paee00622
Organism: Paenibacillus sp. FSL R7-0331 (Prokaryotes > Bacteria > Bacilli > Paenibacillus)
Genes are placed on KEGG's reference pathway by orthology. The organism may not use every step.
Class: Metabolism > Xenobiotics biodegradation and metabolism

[Reactions]
- 4-Hydroxy-2-oxopentanoate => Pyruvate + Acetaldehyde. Acetaldehyde + Pyruvate <=> 4-Hydroxy-2-oxopentanoate (R00750, EC 4.1.3.39). Catalysed by 4-hydroxy 2-oxovalerate aldolase: R70331_06505, R70331_28775.
- Acetaldehyde <=> Acetyl-CoA. Acetaldehyde + CoA + NAD+ <=> Acetyl-CoA + NADH + H+ (R00228, EC 1.2.1.10). Catalysed by acetaldehyde dehydrogenase: R70331_28780.
- 4-Methylcatechol => 2-Hydroxy-5-methyl-cis,cis-muconic semialdehyde. 4-Methylcatechol + Oxygen <=> 2-Hydroxy-5-methyl-cis,cis-muconic semialdehyde (R05295, EC 1.13.11.2). Catalysed by catechol 2,3-dioxygenase: R70331_12600.
- 2-Hydroxy-5-methyl-cis,cis-muconate <=> 2-Oxo-5-methyl-cis-muconate (R05389, EC 5.3.2.6). Catalysed by 4-oxalocrotonate tautomerase: R70331_11595.
- 2,3-Dihydroxytoluene => 2-Hydroxy-6-keto-2,4-heptadienoate. 2,3-Dihydroxytoluene + Oxygen <=> 2-Hydroxy-6-keto-2,4-heptadienoate (R04089, EC 1.13.11.2). Catalysed by catechol 2,3-dioxygenase: R70331_12600.

[Compounds on the reference map, across all species]
Pyruvate; Acetyl-CoA; Acetaldehyde; Propanoyl-CoA; Propanal; 2-Hydroxy-2,4-pentadienoate; Toluate; 2,3-Dihydroxytoluene; 4-Hydroxy-2-oxopentanoate; 2-Hydroxy-6-keto-2,4-heptadienoate; p-Cymene; p-Cumic alcohol; 4-Isopropylbenzaldehyde; p-Cumate; cis-2,3-Dihydroxy-2,3-dihydro-p-cumate; 2,3-Dihydroxy-p-cumate; 2-Hydroxy-3-carboxy-6-oxo-7-methylocta-2,4-dienoate; 2-Hydroxy-6-oxo-7-methylocta-2,4-dienoate; 1,6-Dihydroxy-5-methylcyclohexa-2,4-dienecarboxylate; cis-1,2-Dihydroxy-4-methylcyclohexa-3,5-diene-1-carboxylate; 4-Methylcatechol; 1,2-Dihydroxy-6-methylcyclohexa-3,5-dienecarboxylate; p-Xylene; 4-Methylbenzyl alcohol; p-Tolualdehyde; 2-Hydroxy-5-methyl-cis,cis-muconic semialdehyde; 4-Hydroxy-2-oxohexanoic acid; m-Xylene; 3-Methylbenzaldehyde; m-Methylbenzoate; o-Xylene; 2-Methylbenzyl alcohol; 2-Methylbenzaldehyde; o-Toluate; 3-Methylbenzyl alcohol; 2-Hydroxy-5-methyl-cis,cis-muconate; 2-Oxo-5-methyl-cis-muconate; 2-Hydroxy-cis-hex-2,4-dienoate

[Related pathways]
- Glycolysis / Gluconeogenesis; Citrate cycle (TCA cycle); Propanoate metabolism
